Cofactor and Prosthetic Group Biosynthesis in an organism or community that the file does not name
Subsystem of C_perfringens_S107 (behzadk/ParaGEM), a genome-scale metabolic model of an organism or community that the file does not name. It holds 88 reactions and 71 genes.
The model file names no subsystems; reactions are grouped by the subsystem or pathway that their identifiers have in BiGG, VMH, KEGG or MetaCyc, so a group may be only a fragment of its pathway.

1. 4-Hydroxy-L-threonine kinase, EC 2.7.1
   4-Hydroxy-L-threonine + ATP → ADP + H+ + O-Phospho-4-hydroxy-L-threonine  (cytosol)

2. Pyridoxine 5'-phosphate synthase
   1-deoxy-D-xylulose 5-phosphate + Nicotinamide adenine dinucleotide + O-Phospho-4-hydroxy-L-threonine → CO2 + H+ + 2 H2O + Nicotinamide adenine dinucleotide - reduced + Pyridoxine 5'-phosphate + Phosphate  (cytosol)

3. Pyridoxine 5'-phosphate oxidase (anaerboic
   Nicotinamide adenine dinucleotide + Pyridoxine 5'-phosphate → H+ + Nicotinamide adenine dinucleotide - reduced + Pyridoxal 5'-phosphate  (cytosol)

4. Pyridoxal 5-phosphate phosphatase, EC 3.1.3.74
   H2O + Pyridoxal 5'-phosphate → Phosphate + Pyridoxal  (cytosol)
   Genes: ABG82934_1 or ABG85020_1

5. Pyridoxal kinase, EC 2.7.1.35
   ATP + Pyridoxal → ADP + H+ + Pyridoxal 5'-phosphate  (cytosol)
   Genes: ABG84197_1

6. Pyridoxine 5-phosphate phosphatase, EC 3.1.3.74
   H2O + Pyridoxine 5'-phosphate → Phosphate + Pyridoxine  (cytosol)
   Genes: ABG85020_1

7. Pyridoxine kinase, EC 2.7.1.35
   ATP + Pyridoxine → ADP + H+ + Pyridoxine 5'-phosphate  (cytosol)
   Genes: ABG84197_1

8. Acyl-carrier protein synthase, EC 2.7.8.7
   Apoprotein + Coenzyme A → Acyl carrier protein + H+ + Adenosine 3',5'-bisphosphate  (cytosol)
   Genes: ABG83299_1

9. 4-amino-4-deoxychorismate synthase, EC 2.6.1.85
   Chorismate + L-Glutamine → 4-amino-4-deoxychorismate + L-Glutamate  (cytosol)
   Genes: ABG82701_1 and ABG84476_1

10. 4-aminobenzoate synthase, EC 4.1.3.38
   4-amino-4-deoxychorismate → 4-Aminobenzoate + H+ + Pyruvate  (cytosol)
   Genes: ABG83866_1 or ABG83937_1

11. 1-deoxy-D-xylulose 5-phosphate synthase, EC 2.2.1.7
   Glyceraldehyde 3-phosphate + H+ + Pyruvate → CO2 + 1-deoxy-D-xylulose 5-phosphate  (cytosol)
   Genes: ABG83092_1

12. 1-deoxy-D-xylulose reductoisomerase, EC 1.1.1.267
   1-deoxy-D-xylulose 5-phosphate + H+ + Nicotinamide adenine dinucleotide phosphate - reduced → 2-C-methyl-D-erythritol 4-phosphate + Nicotinamide adenine dinucleotide phosphate  (cytosol)
   Genes: ABG82870_1

13. 2-C-methyl-D-erythritol 4-phosphate cytidylyltransferase, EC 2.7.7.60
   2-C-methyl-D-erythritol 4-phosphate + CTP + H+ → 4-(cytidine 5'-diphospho)-2-C-methyl-D-erythritol + Diphosphate  (cytosol)
   Genes: ABG83935_1

14. 4-(cytidine 5'-diphospho)-2-C-methyl-D-erythritol kinase, EC 2.7.1.148
   4-(cytidine 5'-diphospho)-2-C-methyl-D-erythritol + ATP → 2-phospho-4-(cytidine 5'-diphospho)-2-C-methyl-D-erythritol + ADP + H+  (cytosol)
   Genes: ABG83909_1

15. 2-C-methyl-D-erythritol 2,4-cyclodiphosphate synthase, EC 4.6.1.12
   2-phospho-4-(cytidine 5'-diphospho)-2-C-methyl-D-erythritol → 2-C-methyl-D-erythritol 2,4-cyclodiphosphate + CMP  (cytosol)
   Genes: ABG83371_1

16. 2C-methyl-D-erythritol 2,4 cyclodiphosphate dehydratase
   2-C-methyl-D-erythritol 2,4-cyclodiphosphate + Nicotinamide adenine dinucleotide - reduced → 1-hydroxy-2-methyl-2-(E)-butenyl 4-diphosphate + H2O + Nicotinamide adenine dinucleotide  (cytosol)
   Genes: ABG84227_1 or ABG85061_1

17. 1-hydroxy-2-methyl-2-(E)-butenyl 4-diphosphate reductase (dmpp), EC 1.17.1.2
   H+ + 1-hydroxy-2-methyl-2-(E)-butenyl 4-diphosphate + Nicotinamide adenine dinucleotide - reduced → Dimethylallyl diphosphate + H2O + Nicotinamide adenine dinucleotide  (cytosol)
   Genes: ABG83019_1

18. Dimethylallyltranstransferase, EC 2.5.1.1
   Dimethylallyl diphosphate + Isopentenyl diphosphate → Geranyl diphosphate + Diphosphate  (cytosol)
   Genes: ABG83265_1

19. Geranyltranstransferase, EC 2.5.1.10
   Geranyl diphosphate + Isopentenyl diphosphate → Farnesyl diphosphate + Diphosphate  (cytosol)
   Genes: ABG83265_1 or ABG84138_1

20. Octaprenyl pyrophosphate synthase, EC 2.5.1.90
   Farnesyl diphosphate + 5 Isopentenyl diphosphate → All-trans-Octaprenyl diphosphate + 5 Diphosphate  (cytosol)

21. 1,4-dihydroxy-2-naphthoate octaprenyltransferase
   1,4-Dihydroxy-2-naphthoate + All-trans-Octaprenyl diphosphate → 2-Demethylmenaquinone 8 + CO2 + H+ + Diphosphate  (cytosol)

22. S-adenosylmethione:2-demethylmenaquinone methyltransferase
   2-Demethylmenaquinone 8 + S-Adenosyl-L-methionine → S-Adenosyl-L-homocysteine + H+ + Menaquinone 8  (cytosol)
   Genes: ABG82762_1

23. Undecaprenyl diphosphate synthase, EC 2.5.1, 2.5.1.31, 2.5.1.
   Farnesyl diphosphate + 8 Isopentenyl diphosphate → 8 Diphosphate + Undecaprenyl diphosphate  (cytosol)
   Genes: ABG84138_1 or ABG85004_1

24. 1-hydroxy-2-methyl-2-(E)-butenyl 4-diphosphate reductase (ipdp), EC 1.17.1.2
   H+ + 1-hydroxy-2-methyl-2-(E)-butenyl 4-diphosphate + Nicotinamide adenine dinucleotide - reduced → H2O + Isopentenyl diphosphate + Nicotinamide adenine dinucleotide  (cytosol)
   Genes: ABG83019_1

25. Thiazole phosphate synthesis
   ATP + L-Cysteine + 1-deoxy-D-xylulose 5-phosphate + L-Tyrosine → 4-Methyl-5-(2-phosphoethyl)-thiazole + L-Alanine + AMP + CO2 + H+ + H2O + Diphosphate + 4-Hydroxy-benzyl alcohol  (cytosol)
   Genes: ABG82637_1 or (ABG83969_1 and ABG84903_1)

26. Thiamine-phosphate diphosphorylase, EC 2.5.1.3
   2-Methyl-4-amino-5-hydroxymethylpyrimidine diphosphate + 4-Methyl-5-(2-phosphoethyl)-thiazole + H+ → Diphosphate + Thiamin monophosphate  (cytosol)
   Genes: ABG83719_1 or ABG83983_1

27. Thiamine-phosphate kinase, EC 2.7.4.16
   ATP + Thiamin monophosphate → ADP + Thiamine diphosphate  (cytosol)

28. Acidphosphatase, EC 3.1.3.2
   2 H2O + Thiamine diphosphate → H+ + 2 Phosphate + Thiamin  (cytosol)

29. Dihydrofolate synthase, EC 6.3.2.17
   ATP + Dihydropteroate + L-Glutamate → ADP + 7,8-Dihydrofolate + H+ + Phosphate  (cytosol)
   Genes: ABG84292_1

30. Dihydrofolate reductase, EC 1.5.1.3
   7,8-Dihydrofolate + H+ + Nicotinamide adenine dinucleotide phosphate - reduced ⇌ Nicotinamide adenine dinucleotide phosphate + 5,6,7,8-Tetrahydrofolate  (cytosol)
   Genes: ABG84475_1

31. Glutamyl-tRNA synthetase, EC 6.1.1.24
   ATP + L-Glutamate + TRNA (Glu) → AMP + L-Glutamyl-tRNA(Glu) + Diphosphate  (cytosol)
   Genes: ABG82688_1

32. Glutamyl-tRNA reductase, EC 1.2.1.70
   L-Glutamyl-tRNA(Glu) + H+ + Nicotinamide adenine dinucleotide phosphate - reduced → L-Glutamate 1-semialdehyde + Nicotinamide adenine dinucleotide phosphate + TRNA (Glu)  (cytosol)
   Genes: ABG82681_1

33. Glutamate-1-semialdehyde aminotransferase, EC 5.4.3.8
   L-Glutamate 1-semialdehyde ⇌ 5-Amino-4-oxopentanoate  (cytosol)
   Genes: ABG84031_1

34. Porphobilinogen synthase, EC 4.2.1.24
   2 5-Amino-4-oxopentanoate → H+ + 2 H2O + Porphobilinogen  (cytosol)
   Genes: ABG82687_1

35. Hydroxymethylbilane synthase, EC 4.3.1.8
   H2O + 4 Porphobilinogen → Hydroxymethylbilane + 4 Ammonium  (cytosol)
   Genes: ABG84358_1

36. Uroporphyrinogen-III synthase, EC 4.2.1.75
   Hydroxymethylbilane → H2O + Uroporphyrinogen III  (cytosol)
   Genes: ABG84218_1

37. Uroporphyrinogen methyltransferase, EC 2.1.1.107
   2 S-Adenosyl-L-methionine + Uroporphyrinogen III → 2 S-Adenosyl-L-homocysteine + Dihydrosirohydrochlorin + H+  (cytosol)
   Genes: ABG82748_1 or ABG84218_1

38. Sirohydrochlorin dehydrogenase (NAD), EC 1.3.1.76
   Dihydrosirohydrochlorin + Nicotinamide adenine dinucleotide → H+ + Nicotinamide adenine dinucleotide - reduced + Sirohydrochlorin  (cytosol)
   Genes: ABG83333_1

39. Sirohydrochlorin ferrochelatase, EC 4.99.1.4
   Fe2+ + Sirohydrochlorin → 3 H+ + Siroheme  (cytosol)
   Genes: ABG83333_1

40. Uroporphyrinogen decarboxylase (uroporphyrinogen III), EC 4.1.1.37
   4 H+ + Uroporphyrinogen III → 4 CO2 + Coproporphyrinogen III  (cytosol)

41. S-adenosylmethione:2-demthylmenaquinole methyltransferase (menaquinone 8), EC 2.1.1.163
   2-Demethylmenaquinol 8 + S-Adenosyl-L-methionine → S-Adenosyl-L-homocysteine + H+ + Menaquinol 8  (cytosol)
   Genes: ABG83603_1

42. 4-amino-2-methyl-5-phosphomethylpyrimidine synthetase
   5-amino-1-(5-phospho-D-ribosyl)imidazole + H2O + Nicotinamide adenine dinucleotide → 4-Amino-2-methyl-5-phosphomethylpyrimidine + 2 Formate + 3 H+ + Nicotinamide adenine dinucleotide - reduced  (cytosol)
   Genes: ABG82595_1

43. Phosphomethylpyrimidine kinase, EC 2.7.4.7
   4-Amino-2-methyl-5-phosphomethylpyrimidine + ATP → 2-Methyl-4-amino-5-hydroxymethylpyrimidine diphosphate + ADP  (cytosol)
   Genes: ABG83797_1

44. 2-Methyl-4-amino-5-hydroxymethylpyrimidine diphosphatase
   2-Methyl-4-amino-5-hydroxymethylpyrimidine diphosphate + H2O → 4-Amino-2-methyl-5-phosphomethylpyrimidine + H+ + Phosphate  (cytosol)
   Genes: ABG82934_1

45. 5-amino-6-(5-phosphoribosylamino)uracil reductase, EC 1.1.1.193
   5-Amino-6-(5'-phosphoribosylamino)uracil + H+ + Nicotinamide adenine dinucleotide phosphate - reduced → 5-Amino-6-(5'-phosphoribitylamino)uracil + Nicotinamide adenine dinucleotide phosphate  (cytosol)
   Genes: ABG83871_2

46. Pyrimidine phosphatase, EC 3.1.3.-
   5-Amino-6-(5'-phosphoribitylamino)uracil + H2O → 4-(1-D-Ribitylamino)-5-aminouracil + Phosphate  (cytosol)

47. Riboflavin synthase, EC 2.5.1.78
   4-(1-D-Ribitylamino)-5-aminouracil + 3,4-dihydroxy-2-butanone 4-phosphate → 6,7-Dimethyl-8-(1-D-ribityl)lumazine + 2 H2O + Phosphate  (cytosol)
   Genes: ABG82771_1 or (ABG82771_1 and ABG82998_1)

48. Riboflavin synthase, EC 2.5.1.9
   2 6,7-Dimethyl-8-(1-D-ribityl)lumazine → 4-(1-D-Ribitylamino)-5-aminouracil + Riboflavin  (cytosol)
   Genes: ABG82771_1 or (ABG82771_1 and ABG82998_1)

49. Riboflavin kinase, EC 2.7.1.26
   ATP + Riboflavin → ADP + FMN + H+  (cytosol)
   Genes: ABG82394_1

50. FMN adenylyltransferase, EC 2.7.7.2
   ATP + FMN + H+ → Flavin adenine dinucleotide oxidized + Diphosphate  (cytosol)
   Genes: ABG82394_1

51. FMN reductase, EC 1.5.1.42
   FMN + H+ + Nicotinamide adenine dinucleotide - reduced → Reduced FMN + Nicotinamide adenine dinucleotide  (cytosol)
   Genes: ABG83527_1

52. L-aspartate oxidase, EC 1.5.99
   L-Aspartate + Fumarate → H+ + Iminoaspartate + Succinate  (cytosol)

53. Quinolinate synthase, EC 2.5.1.72
   Dihydroxyacetone phosphate + Iminoaspartate → 2 H2O + Phosphate + Quinolinate  (cytosol)
   Genes: ABG84870_1

54. Nicotinate-nucleotide diphosphorylase (carboxylating), EC 2.4.2.19
   2 H+ + 5-Phospho-alpha-D-ribose 1-diphosphate + Quinolinate → CO2 + Nicotinate D-ribonucleotide + Diphosphate  (cytosol)
   Genes: ABG82947_1

55. Biotin synthase, EC 2.8.1.6
   Dethiobiotin + 2 Sulfur ⇌ Biotin + Hydrogen sulfide  (cytosol)
   Genes: ABG82283_1

56. Biotin synthase, EC 2.8.1.6
   S-Adenosyl-L-methionine + Dethiobiotin + Sulfur → Biotin + 5'-Deoxyadenosine + H+ + L-Methionine  (cytosol)
   Genes: ABG82486_1

57. 5'-deoxyadenosine nuclosidase
   5'-Deoxyadenosine + H2O → 5'-deoxyribose + Adenine  (cytosol)

58. 3,4-Dihydroxy-2-butanone-4-phosphate synthase, EC 4.1.99.12
   D-Ribulose 5-phosphate → 3,4-dihydroxy-2-butanone 4-phosphate + Formate + H+  (cytosol)
   Genes: ABG82360_1

59. GTP cyclohydrolase I, EC 3.5.4.16
   GTP + H2O → 2-Amino-4-hydroxy-6-(erythro-1,2,3-trihydroxypropyl)dihydropteridine triphosphate + Formate + H+  (cytosol)
   Genes: ABG84686_1

60. Dihydroneopterin triphosphate pyrophosphatase, EC 3.6.1.67
   2-Amino-4-hydroxy-6-(erythro-1,2,3-trihydroxypropyl)dihydropteridine triphosphate + H2O → Dihydroneopterin monophosphate + H+ + Diphosphate  (cytosol)
   Genes: ABG82741_1 or ABG83364_1 or ABG84515_1

61. Dihydroneopterin monophosphate dephosphorylase, EC 3.6.1.-
   Dihydroneopterin monophosphate + H2O → Dihydroneopterin + Phosphate  (cytosol)
   Genes: ABG82741_1

62. GTP diphosphokinase, EC 2.7.6.5
   ATP + GTP → AMP + Guanosine 3'-diphosphate 5'-triphosphate + H+  (cytosol)
   Genes: ABG82246_1 or ABG82889_1

63. Guanosine 3'-diphosphate 5'-triphosphate 3'-diphosphatase, EC 3.1.7.2
   Guanosine 3'-diphosphate 5'-triphosphate + H2O → GTP + Diphosphate  (cytosol)

64. Hydroxyethylthiazole kinase, EC 2.7.1.50
   4-Methyl-5-(2-hydroxyethyl)-thiazole + ATP → 4-Methyl-5-(2-phosphoethyl)-thiazole + ADP + H+  (cytosol)
   Genes: ABG83081_1 or ABG83748_1

65. Hydroxymethylpyrimidine kinase (ATP), EC 2.7.1.49
   4-Amino-5-hydroxymethyl-2-methylpyrimidine + ATP → 4-Amino-2-methyl-5-phosphomethylpyrimidine + ADP + H+  (cytosol)
   Genes: ABG83797_1 or ABG84197_1

66. NAD diphosphatase, EC 3.6.1.9
   H2O + Nicotinamide adenine dinucleotide → AMP + 2 H+ + NMN  (cytosol)
   Genes: ABG83943_1 or ABG84687_1

67. NAD kinase, EC 2.7.1.23
   ATP + Nicotinamide adenine dinucleotide → ADP + H+ + Nicotinamide adenine dinucleotide phosphate  (cytosol)
   Genes: ABG82497_1

68. NAD synthase (nh3), EC 6.3.1.5
   ATP + Deamino-NAD+ + Ammonium → AMP + H+ + Nicotinamide adenine dinucleotide + Diphosphate  (cytosol)
   Genes: ABG82977_1

69. Nicotinamidase, EC 3.5.1.19
   H2O + Nicotinamide → Nicotinate + Ammonium  (cytosol)
   Genes: ABG84886_1

70. Naphthoate synthase, EC 4.1.3.36
   O-Succinylbenzoyl-CoA → Coenzyme A + 1,4-Dihydroxy-2-naphthoate  (cytosol)

71. Pantothenate kinase, EC 2.7.1.33
   ATP + (R)-Pantothenate → D-4'-Phosphopantothenate + ADP + H+  (cytosol)
   Genes: ABG83574_1 or ABG84987_1

72. Phosphopantothenate-cysteine ligase, EC 6.3.2.5
   D-4'-Phosphopantothenate + CTP + L-Cysteine → N-((R)-4-Phosphopantothenoyl)-L-cysteine + CMP + H+ + Diphosphate  (cytosol)
   Genes: ABG82866_1

73. Phosphopantothenoylcysteine decarboxylase, EC 4.1.1.36
   N-((R)-4-Phosphopantothenoyl)-L-cysteine + H+ → CO2 + Pantetheine 4'-phosphate  (cytosol)
   Genes: ABG82866_1

74. Pantetheine-phosphate adenylyltransferase, EC 2.7.7.3
   ATP + H+ + Pantetheine 4'-phosphate → Dephospho-CoA + Diphosphate  (cytosol)
   Genes: ABG82204_1

75. Dephospho-CoA kinase, EC 2.7.1.24
   ATP + Dephospho-CoA → ADP + Coenzyme A + H+  (cytosol)
   Genes: ABG85019_1

76. Protoporphyrinogen oxidase (aerobic), EC 1.3.3.4
   1.5 O2 + Protoporphyrinogen IX → 3 H2O + Protoporphyrin  (cytosol)
   Genes: ABG82451_1

77. Ferrochelatase, EC 4.99.1.1
   Fe2+ + Protoporphyrin → 2 H+ + Protoheme  (cytosol)

78. Ribosylnicotinamide kinase, EC 2.7.1.22
   ATP + N Ribosylnicotinamide C11H15N2O5 → ADP + H+ + NMN  (cytosol)
   Genes: ABG84920_1

79. L-aspartate oxidase
   L-Aspartate + Ubiquinone-8 → H+ + Iminoaspartate + Ubiquinol-8  (cytosol)

80. Chorismate pyruvate lyase, EC 4.1.3.40
   Chorismate → 4-Hydroxybenzoate + Pyruvate  (cytosol)

81. Biotin synthase
   [2Fe-2S] iron-sulfur cluster + S-Adenosyl-L-methionine + Dethiobiotin → [2Fe-1S] desulfurated iron-sulfur cluster + Biotin + 5'-Deoxyadenosine + H+ + L-Methionine  (cytosol)
   Genes: ABG82486_1

82. ISC [2Fe-2S] regeneration
   [2Fe-1S] desulfurated iron-sulfur cluster + IscS with bound sulfur + IscU scaffold protein → 4 H+ + IscS sulfur acceptor protein + IscU with bound [2Fe-2S] cluster  (cytosol)
   Genes: ABG82316_1 and ABG84312_1

83. ISC Cysteine desulfuration
   L-Cysteine + IscS sulfur acceptor protein → L-Alanine + IscS with bound sulfur  (cytosol)
   Genes: ABG84312_1

84. ISC [2Fe-2S] Transfer
   4 H+ + IscU with bound [2Fe-2S] cluster → [2Fe-2S] iron-sulfur cluster + IscU scaffold protein  (cytosol)
   Genes: ABG82316_1 and ABG84312_1

85. Iron-sulfur cluster damage (peroxide, spontaneous)
   2 [4Fe-4S] iron-sulfur cluster + 2 H+ + Hydrogen peroxide → 2 [3Fe-4S] damaged iron-sulfur cluster + 2 Fe3+ + 2 H2O  (cytosol)
   Genes: none (spontaneous)

86. Iron-sulfur cluster repair
   [3Fe-4S] damaged iron-sulfur cluster + Fe2+ → [4Fe-4S] iron-sulfur cluster  (cytosol)
   Genes: ABG82691_1

87. Hypothetical enyme, EC 3.1.3.74
   H2O + Pyridoxamine 5'-phosphate → Phosphate + Pyridoxamine  (cytosol)

88. Pyridoxamine kinase, EC 2.7.1.35
   ATP + Pyridoxamine → ADP + H+ + Pyridoxamine 5'-phosphate  (cytosol)
   Genes: ABG84197_1

Genes: ABG82934_1, ABG83299_1, ABG83866_1, ABG83937_1, ABG82701_1, ABG84476_1, ABG83603_1, ABG82762_1, ABG82595_1, ABG83871_2, ABG82283_1, ABG82486_1, ABG83909_1, ABG82360_1, ABG84475_1, ABG84292_1, ABG83265_1, ABG83019_1, ABG82741_1, ABG83364_1, ABG84515_1, ABG85019_1, ABG82870_1, ABG83092_1, ABG82691_1, ABG82394_1, ABG83527_1, ABG84031_1, ABG82681_1, ABG82688_1, ABG84138_1, ABG84686_1, ABG82246_1, ABG82889_1, ABG83081_1, ABG83748_1, ABG84358_1, ABG83797_1, ABG84197_1, ABG82316_1, ABG84312_1, ABG84227_1, ABG85061_1, ABG83371_1, ABG83935_1, ABG83943_1, ABG84687_1, ABG82497_1, ABG82977_1, ABG84886_1, ABG82947_1, ABG85020_1, ABG83574_1, ABG84987_1, ABG82687_1, ABG82866_1, ABG82451_1, ABG82204_1, ABG84870_1, ABG82771_1, ABG82998_1, ABG84920_1, ABG83333_1, ABG82637_1, ABG83969_1, ABG84903_1, ABG83719_1, ABG83983_1, ABG85004_1, ABG82748_1, ABG84218_1